A KEGG organism pathway
Organism: Methanobacterium formicicum DSM1535 (Prokaryotes > Archaea > Methanobacteriota > Methanobacterium)
Projected from a reference pathway through KEGG orthologs, so not all of it need apply to this organism.
Only part of this genome's gene assignments is listed here.

Reactions:
  UDP-alpha-D-galactose <=> UDP-glucose. UDP-glucose <=> UDP-alpha-D-galactose (R00291, EC 5.1.3.2). Catalysed by UDP-glucose 4-epimerase: galE (DSM1535_0162), DSM1535_0258, DSM1535_1999.
  D-Glucose 1-phosphate <=> UDP-glucose. UTP + D-Glucose 1-phosphate <=> Diphosphate + UDP-glucose (R00289, EC 2.7.7.9). Catalysed by UTP--glucose-1-phosphate uridylyltransferase: yngB (DSM1535_0159).
  D-Glucose 1-phosphate <=> alpha-D-Glucose 6-phosphate (R00959, EC 5.4.2.2). Catalysed by phosphomannomutase / phosphoglucomutase: glmM3 (DSM1535_1549).

Name of this pathway: Galactose metabolism - Methanobacterium formicicum DSM1535
KEGG pathway mfi00052
Class: Metabolism > Carbohydrate metabolism
